Vitamins and Cofactor Biosynthesis in an organism or community that the file does not name
Subsystem of YH_bin_32_pep (JianfengLiu1/Biohydrogen_GEMs_iMeta), a genome-scale metabolic model of an organism or community that the file does not name. It holds 3 reactions and 3 genes.
The model file names no subsystems; reactions are grouped by the subsystem or pathway that their identifiers have in BiGG, VMH, KEGG or MetaCyc, so a group may be only a fragment of its pathway.

1. Acyl Carrier Protein Synthase (ACPS), EC 3.6.1.-
   Coenzyme A + H2O -> 2 H+ + Pantetheine 4'-phosphate + Adenosine 3',5'-bisphosphate  (cytosol)
   Genes: YH_bin_32_GM001700

2. 5,10-methylenetetrahydrofolate reductase (FADH2) (MTHFR), EC 1.7.99.5
   Flavin adenine dinucleotide reduced + H+ + 5,10-Methylenetetrahydrofolate -> 5-Methyltetrahydrofolate + Flavin adenine dinucleotide oxidized  (cytosol)
   Genes: YH_bin_32_GM000273

3. Phosphopantothenate-cysteine ligase (PPNCL), EC 6.3.2.5
   D-4'-Phosphopantothenate + CTP + L-Cysteine -> N-((R)-4-Phosphopantothenoyl)-L-cysteine + CDP + H+ + Phosphate  (cytosol)
   Genes: YH_bin_32_GM001734

Genes: YH_bin_32_GM001700, YH_bin_32_GM000273, YH_bin_32_GM001734